One subsystem of AGORA2 Bacillus cereus VD196, a genome-scale metabolic model of Bacillus cereus VD196, version 2.01: 7 reactions and 17 genes.

1. S-adenosyl-L-methionine:dTDP-3-amino-3,4,6-trideoxy-alpha-D-glucopyranose 3-N,N-dimethyltransferase
   2 S-Adenosyl-L-methionine + dTDP-3-amino-3,4,6-trideoxy-alpha-D-glucose <=> 2 S-Adenosyl-L-homocysteine + dTDP-alpha-D-desosamine + 2 H+  (cytosol)
   Genes: IKE_RS00980 or WP_000444383.1

2. S-adenosyl-L-methionine:dTDP-4-oxo-2,6-dideoxy-L-mannose methyltransferase
   S-Adenosyl-L-methionine + dTDP-4-oxo-2,6-dideoxy-L-mannose <=> S-Adenosyl-L-homocysteine + dTDP-3-methyl-4-oxo-2,6-dideoxy-L-glucose + H+  (cytosol)
   Genes: IKE_RS00980 or WP_000444383.1

3. CDP-3,6-dideoxy-D-glucose 2-epimerase
   CDP-3,6-dideoxy-D-glucose <=> CDP-3,6-dideoxy-D-mannose  (cytosol)
   Genes: WP_000140145.1 or IKE_RS21940

4. ADP:glucose-1-phosphate adenylyltransferase
   ADP + D-Glucose 1-phosphate + H+ <=> ADP alpha-D-glucoside(2-) + phosphate  (cytosol)
   Genes: WP_016124316.1

5. Glucose-1-Phosphate Thymidylyltransferase, EC 2.7.7.24
   dTTP + D-Glucose 1-phosphate + H+ => dTDP-glucose(2-) + Diphosphate  (cytosol)
   Genes: WP_016125734.1 or IKE_RS22335 or IKE_RS01010

6. DTDPglucose 4, 6-Dehydratase, EC 4.2.1.46
   dTDP-glucose(2-) => dTDP-4-dehydro-6-deoxy-alpha-D-glucose(2-) + H2O  (cytosol)
   Genes: WP_000689437.1 or WP_016125732.1 or IKE_RS01020 or IKE_RS22325 or WP_001024160.1 or IKE_RS17245 or IKE_RS07620

7. ATP:D-ribose-5-phosphate 1-phosphotransferase
   ATP + alpha-D-Ribose 5-phosphate <=> ADP + H+ + D-Ribose 1,5-bisphosphate  (cytosol)
   Genes: IKE_RS22635 or WP_000280859.1

Subsystem: Nucleotide sugar metabolism